Lactobacillus plantarum strain XJ25 (Tjmoutinho/Lactobacillus): Galactose metabolism
Organism: Lactiplantibacillus plantarum
16 reactions and 21 genes.
The model file names no subsystems; reactions are grouped by the subsystem or pathway that their identifiers have in BiGG, VMH, KEGG or MetaCyc, so a group may be only a fragment of its pathway.

1. UDPglucose 4-epimerase (rxn00214_c), EC 5.1.3.2
   UDP-glucose <-> UDP-galactose  (cytosol)
   Genes: 1590_._290_._peg_._2235 or 1590_._290_._peg_._2664 or 1590_._290_._peg_._3029 or 1590_._290_._peg_._909

2. UDP-D-galactopyranose furanomutase (rxn00358_c), EC 5.4.99.9
   UDP-galactose <-> UDP-D-galacto-1,4-furanose  (cytosol)
   Genes: 1590_._290_._peg_._3017 or 1590_._290_._peg_._3051

3. UTP:alpha-D-galactose-1-phosphate uridylyltransferase (rxn00355_c), EC 2.7.7.10
   UTP + D-Galactose 1-phosphate <-> PPi + UDP-galactose  (cytosol)
   Genes: 1590_._290_._peg_._1298 or 1590_._290_._peg_._2665

4. D-Galactose 6-phosphate ketol-isomerase (rxn02318_c), EC 5.3.1.26
   6-Phospho-D-galactose <-> D-Tagatose 6-phosphate  (cytosol)
   Genes: 1590_._290_._peg_._2610

5. UTP:D-Tagatose 6-phosphate 1-phosphotransferase (rxn02316_c), EC 2.7.1.11
   UTP + D-Tagatose 6-phosphate <-> UDP + H+ + D-Tagatose 1,6-biphosphate  (cytosol)
   Genes: 1590_._290_._peg_._1536 or 1590_._290_._peg_._688

6. CTP:D-Tagatose 6-phosphate 1-phosphotransferase (rxn02315_c), EC 2.7.1.11
   CTP + D-Tagatose 6-phosphate <-> H+ + CDP + D-Tagatose 1,6-biphosphate  (cytosol)
   Genes: 1590_._290_._peg_._1536 or 1590_._290_._peg_._688

7. ATP:D-tagatose-6-phosphate 1-phosphotransferase (rxn02314_c), EC 2.7.1.11, 2.7.1.144, 2.7.1.56
   ATP + D-Tagatose 6-phosphate <-> ADP + H+ + D-Tagatose 1,6-biphosphate  (cytosol)
   Genes: 1590_._290_._peg_._2226 or 1590_._290_._peg_._1377 or (1590_._290_._peg_._1536 or 1590_._290_._peg_._688) or 1590_._290_._peg_._2663

8. ITP:D-Tagatose 6-phosphate 1-phosphotransferase (rxn02317_c), EC 2.7.1.11
   ITP + D-Tagatose 6-phosphate <-> H+ + IDP + D-Tagatose 1,6-biphosphate  (cytosol)
   Genes: 1590_._290_._peg_._1536 or 1590_._290_._peg_._688

9. Galactitol-1-phosphate:NAD oxidoreductase (rxn03856_c), EC 1.1.1.-, 1.1.1.251
   NAD + Galactitol 1-phosphate <-> NADH + H+ + D-Tagatose 6-phosphate  (cytosol)
   Genes: 1590_._290_._peg_._2618 or 1590_._290_._peg_._2618

10. a-galactosidase (stachyose) (rxn02596_c), EC 3.2.1.22
   H2O + Stachyose -> Galactose + Melitose  (cytosol)
   Genes: 1590_._290_._peg_._2660

11. melibiose galactohydrolase (rxn00817_c), EC 3.2.1.22
   H2O + Melibiose <-> D-Glucose + Galactose  (cytosol)
   Genes: 1590_._290_._peg_._2660

12. ATP:D-galactose 1-phosphotransferase (rxn00808_c), EC 2.7.1.6
   ATP + Galactose <-> ADP + H+ + D-Galactose 1-phosphate  (cytosol)
   Genes: 1590_._290_._peg_._2663

13. Raffinose galactohydrolase (rxn00818_c), EC 3.2.1.22
   H2O + Melitose -> Sucrose + Galactose  (cytosol)
   Genes: 1590_._290_._peg_._2660

14. sucrose glucohydrolase (rxn00575_c), EC 3.2.1.10, 3.2.1.20, 3.2.1.48
   H2O + Sucrose -> D-Glucose + D-Fructose  (cytosol)
   Genes: (1590_._290_._peg_._206 or 1590_._290_._peg_._220 or 1590_._290_._peg_._223) or 1590_._290_._peg_._8

15. 2-dehydro-3-deoxy-D-galactonate-6-phosphate D-glyceraldehyde-3-phosphate-lyase (pyruvate-forming) (rxn00783_c), EC 4.1.2.21, 4.1.2.55
   2-Dehydro-3-deoxy-D-galactonate 6-phosphate <-> Pyruvate + Glyceraldehyde3-phosphate  (cytosol)
   Genes: 1590_._290_._peg_._536

16. rxn03838 (rxn03838_c), EC 3.2.1.22
   H2O + Manninotriose -> Galactose + Melibiose  (cytosol)
   Genes: 1590_._290_._peg_._2660

Genes: 1590_._290_._peg_._1536, 1590_._290_._peg_._688, 1590_._290_._peg_._2226, 1590_._290_._peg_._1377, 1590_._290_._peg_._2663, 1590_._290_._peg_._2235, 1590_._290_._peg_._2664, 1590_._290_._peg_._3029, 1590_._290_._peg_._909, 1590_._290_._peg_._206, 1590_._290_._peg_._220, 1590_._290_._peg_._223, 1590_._290_._peg_._8, 1590_._290_._peg_._3017, 1590_._290_._peg_._3051, 1590_._290_._peg_._2610, 1590_._290_._peg_._2660, 1590_._290_._peg_._2618, 1590_._290_._peg_._1298, 1590_._290_._peg_._2665, 1590_._290_._peg_._536